One subsystem of Pseudomonas_SEED_model (gregmedlock/psy_recon), a genome-scale metabolic model of an organism or community that the file does not name: 38 reactions.
The model file names no subsystems; reactions are grouped by the subsystem or pathway that their identifiers have in BiGG, VMH, KEGG or MetaCyc, so a group may be only a fragment of its pathway.

1. ATP:CMP phosphotransferase, EC 2.7.4.14, 2.7.4.25
   ATP + CMP + H+ <-> ADP + CDP  (cytosol_0)

2. 2'-Deoxycytidine diphosphate:oxidized-thioredoxin 2'-oxidoreductase, EC 1.17.4.1
   CDP + trdrd -> H2O + dCDP + trdox  (cytosol_0)

3. ATP dCDP phosphotransferase, EC 2.7.4.6
   ATP + dCDP <-> ADP + dCTP  (cytosol_0)

4. dCTP aminohydrolase, EC 3.5.4.13
   H2O + H+ + dCTP -> NH3 + dUTP  (cytosol_0)

5. ATP dUDP phosphotransferase, EC 2.7.4.6
   ATP + dUDP <-> ADP + dUTP  (cytosol_0)

6. dUTP nucleotidohydrolase, EC 3.6.1.19, 3.6.1.23
   H2O + dUTP -> PPi + 2 H+ + dUMP  (cytosol_0)

7. ATP dUMP phosphotransferase, EC 2.7.4.4, 2.7.4.9
   ATP + H+ + dUMP <-> ADP + dUDP  (cytosol_0)

8. 2 Deoxyuridine 5 monophosphate phosphohydrolase, EC 3.1.3.5
   H2O + dUMP -> Phosphate + Deoxyuridine  (cytosol_0)

9. 5,10-Methylenetetrahydrofolate:dUMP C-methyltransferase, EC 2.1.1.45
   5-10-Methylenetetrahydrofolate + dUMP -> dTMP + Dihydrofolate  (cytosol_0)

10. Thymidylate 5'-phosphohydrolase, EC 3.1.3.35, 3.1.3.5
   H2O + dTMP -> Phosphate + Thymidine  (cytosol_0)

11. thymidine phosphate deoxy alpha D ribosyltransferase, EC 2.4.2.2, 2.4.2.4
   Phosphate + Thymidine <-> Thymine + deoxyribose-1-phosphate  (cytosol_0)

12. ATP:dTMP phosphotransferase, EC 2.7.4.12, 2.7.4.13, 2.7.4.9
   ATP + H+ + dTMP <-> ADP + dTDP  (cytosol_0)

13. ATP dTDP phosphotransferase, EC 2.7.4.6
   ATP + dTDP <-> ADP + TTP  (cytosol_0)

14. ATP dCMP phosphotransferase, EC 2.7.4.14, 2.7.4.25
   ATP + H+ + dCMP <-> ADP + dCDP  (cytosol_0)

15. NADPH oxidized thioredoxin oxidoreductase, EC 1.6.4.5, 1.8.1.9
   NADPH + H+ + trdox <-> NADP + trdrd  (cytosol_0)

16. 2 Deoxyuridine 5 diphosphate oxidized thioredoxin 2 oxidoreductase, EC 1.17.4.1
   UDP + trdrd -> H2O + dUDP + trdox  (cytosol_0)

17. ATP CDP phosphotransferase, EC 2.7.4.6
   ATP + CDP <-> ADP + CTP  (cytosol_0)

18. UTP:ammonia ligase(ADP-forming), EC 6.3.4.2
   ATP + NH3 + UTP <-> ADP + Phosphate + CTP + 2 H+  (cytosol_0)

19. CTP aminohydrolase, EC 3.5.4.13
   H2O + CTP + H+ -> NH3 + UTP  (cytosol_0)

20. UTP L glutamine amido ligase ADP forming, EC 6.3.4.2
   H2O + ATP + L-Glutamine + UTP -> ADP + Phosphate + L-Glutamate + CTP + 2 H+  (cytosol_0)

21. ATP UDP phosphotransferase, EC 2.7.4.6
   ATP + UDP <-> ADP + UTP  (cytosol_0)

22. 2'-Deoxycytidine 5'-monophosphate phosphohydrolase, EC 3.1.3.-, 3.1.3.5
   H2O + dCMP -> Phosphate + Deoxycytidine  (cytosol_0)

23. Deoxycytidine aminohydrolase, EC 3.5.4.14, 3.5.4.5
   H2O + H+ + Deoxycytidine -> NH3 + Deoxyuridine  (cytosol_0)

24. Cytosine aminohydrolase, EC 3.5.4.1
   H2O + H+ + Cytosine -> NH3 + Uracil  (cytosol_0)

25. uracil hydro lyase adding D ribose 5 phosphatepseudouridine 5 phosphate forming, EC 3.2.-.-, 4.2.1.70
   Uracil + ribose-5-phosphate -> H2O + Pseudouridine 5'-phosphate  (cytosol_0)

26. UMP diphosphate phospho alpha D ribosyltransferase, EC 2.4.2.9
   Uracil + PRPP -> PPi + H+ + UMP  (cytosol_0)

27. Uridine 5'-monophosphate phosphohydrolase, EC 3.1.3.5
   H2O + UMP -> Phosphate + Uridine  (cytosol_0)

28. ATP UMP phosphotransferase, EC 2.7.4.14, 2.7.4.22, 2.7.4.4
   ATP + H+ + UMP <-> ADP + UDP  (cytosol_0)

29. Orotidine 5 phosphate diphosphate phospho alpha D ribosyl transferase, EC 2.4.2.10
   PRPP + Orotate -> PPi + H+ + Orotidylic acid  (cytosol_0)

30. orotidine 5 phosphate carboxy lyase UMP forming, EC 4.1.1.23
   H+ + Orotidylic acid -> CO2 + UMP  (cytosol_0)

31. (S)-Dihydroorotate amidohydrolase, EC 3.5.2.3
   H2O + S-Dihydroorotate <-> H+ + N-Carbamoyl-L-aspartate  (cytosol_0)

32. Cytidine-5'-monophosphate phosphohydrolase, EC 3.1.3.5, 3.1.3.91
   H2O + CMP -> Phosphate + Cytidine  (cytosol_0)

33. ITP:cytidine 5'-phosphotransferase, EC 2.7.1.48
   ITP + Cytidine <-> CMP + H+ + IDP  (cytosol_0)

34. Cytidine aminohydrolase, EC 3.5.4.5
   H2O + H+ + Cytidine -> NH3 + Uridine  (cytosol_0)

35. 5-Methylcytosine aminohydrolase, EC 3.5.4.1
   H2O + H+ + 5-Methylcytosine -> NH3 + Thymine  (cytosol_0)

36. P1 P4 bis5 uridyl tetraphosphate uridylohydrolase, EC 3.6.1.17
   H2O + UppppU -> UTP + H+ + UMP  (cytosol_0)

37. hydrogen carbonate L glutamine amido ligase ADP forming carbamate phosphorylating, EC 6.3.5.5
   H2O + 2 ATP + L-Glutamine + H2CO3 -> 2 ADP + Phosphate + L-Glutamate + 2 H+ + Carbamoylphosphate  (cytosol_0)

38. Carbamoyl-phosphate:L-aspartate carbamoyltransferase, EC 2.1.3.2
   L-Aspartate + Carbamoylphosphate -> Phosphate + H+ + N-Carbamoyl-L-aspartate  (cytosol_0)

Subsystem: Pyrimidine metabolism